SRR9274874.asm1 (Gibbons-Lab/2021_microbiome_course_data): Fatty Acid Metabolism
Organism: an organism or community that the file does not name
56 reactions and 12 genes.
The model file names no subsystems; reactions are grouped by the subsystem or pathway that their identifiers have in BiGG, VMH, KEGG or MetaCyc, so a group may be only a fragment of its pathway.

1. 3 hydroxyacyl CoA dehydratase  3 hydroxynonanoyl CoA
   H2O + Nona 2 enoyl CoA ⇌ 3 Hydroxynonanoyl CoA  (cytosol)
   Genes: k141_206_30

2. 3 hydroxyacyl CoA dehydrogenase  3 oxononaryl CoA
   3 Hydroxynonanoyl CoA + Nicotinamide adenine dinucleotide → 3 Oxononanoyl CoA + H+ + Nicotinamide adenine dinucleotide - reduced  (cytosol)
   Genes: k141_493_3

3. 3 hydroxyacyl CoA dehydratase  3 hydroxy 6 acetylthiohexanoyl CoA
   6 acetylthiohex 2 enoyl CoA + H2O ⇌ 3 Hydroxy 6 acetylthiohexanoyl CoA  (cytosol)
   Genes: k141_206_30

4. 3 hydroxyacyl CoA dehydrogenase  3 oxo 6acetylthiohexanoyl CoA
   3 Hydroxy 6 acetylthiohexanoyl CoA + Nicotinamide adenine dinucleotide → 3 Oxo 6 acetylthiohexanoyl CoA + H+ + Nicotinamide adenine dinucleotide - reduced  (cytosol)
   Genes: k141_493_3

5. 3 hydroxyacyl CoA dehydratase  3 hydroxy  11Z  octadecenyl CoA
   3 hydroxy 11Z octadecenyl CoA ⇌ H2O + Trans cis octadeca 2 11 dienoyl CoA  (cytosol)
   Genes: k141_206_30

6. Acyl CoA dehydrogenase  vaccenyl CoA
   Flavin adenine dinucleotide oxidized + Vaccenyl coenzyme A ⇌ Flavin adenine dinucleotide reduced + Trans cis octadeca 2 11 dienoyl CoA  (cytosol)

7. 3 hydroxyacyl CoA dehydratase  3 hydroxy  7Z  tetradecenyl CoA
   S 3 hydroxy 7Z tetradecenyl CoA ⇌ H2O + Trans cis tetradeca 2 7 dienoyl CoA  (cytosol)
   Genes: k141_206_30

8. 3 hydroxyacyl CoA dehydratase  3 hydroxy  5Z  dodedecenyl CoA
   S 3 hydroxy 5Z dodedecenyl CoA ⇌ Trans cis dodedeca 2 5 dienoyl CoA + H2O  (cytosol)
   Genes: k141_206_30

9. 3 hydroxyacyl CoA dehydratase  3 hydroxy  5Z  tetradecenyl CoA
   3-hydroxy-(5Z)-dodecenoyl-CoA ⇌ H2O + Trans cis tetradeca 2 5 dienoyl CoA  (cytosol)
   Genes: k141_206_30

10. 3 hydroxyacyl CoA dehydratase  3 hydroxy  5Z 8Z  tetradec dienyl CoA
   S 3 hydroxy 5Z 8Z tetradecedienyl CoA ⇌ H2O + Trans cis cis tetradec 2 5 8 trienoyl CoA  (cytosol)
   Genes: k141_206_30

11. 3 hydroxyacyl CoA dehydratase  3 hydroxy  6Z  dodedecenyl CoA
   S 3 hydroxy 6Z dodedecenyl CoA ⇌ Trans cis dodedec 2 6 dienoyl CoA + H2O  (cytosol)
   Genes: k141_206_30

12. 3 hydroxyacyl CoA dehydratase  3 hydroxy  4Z  decenyl CoA
   3 Hydroxy 4Z decenoyl CoA ⇌ 2 trans 4 cis decadienoyl CoA + H2O  (cytosol)
   Genes: k141_206_30

13. Linoleoyl-CoA hydrolase (18:2(9Z,12Z)), EC 3.1.2.2
   H2O + Linoleic coenzyme A → Coenzyme A + H+ + Linoleic acid (all cis C18:2) n-6  (cytosol)

14. Fatty acid  CoA ligase  tetradecenoate, EC 6.2.1.3
   ATP + Coenzyme A + Tetradecenoate (n-C14:1) → AMP + Diphosphate + Tetradecenoyl-CoA (n-C14:1CoA)  (cytosol)
   Genes: k141_209_14 or k141_22_6 or k141_290_3 or k141_385_24 or k141_431_29

15. Fatty acid CoA ligase  octadecenoate transport via vectoral Co A coupling
   ATP [cytosol] + Coenzyme A [cytosol] + H+ [periplasm] + Vaccenic acid [periplasm] → AMP [cytosol] + H+ [cytosol] + Diphosphate [cytosol] + Vaccenyl coenzyme A [cytosol]
   Genes: k141_290_3 or k141_372_26

16. Palmitoyl Coenzyme A Hydrolase
   H2O + Vaccenyl coenzyme A → Coenzyme A + H+ + Vaccenic acid  (cytosol)

17. Fatty acid  CoA ligase  hexanoate
   ATP + Coenzyme A + Hexanoate (n-C6:0) → AMP + Hexanoyl-CoA (n-C6:0CoA) + Diphosphate  (cytosol)
   Genes: k141_290_3

18. Fatty acid  CoA ligase  heptanoate transport via vectoral Co A coupling
   ATP [cytosol] + Coenzyme A [cytosol] + H+ [periplasm] + Heptanoate [periplasm] → AMP [cytosol] + H+ [cytosol] + Heptanoyl-COA [cytosol] + Diphosphate [cytosol]
   Genes: k141_290_3 or k141_372_26

19. Acyl CoA dehydrogenase  heptanoyl CoA
   Flavin adenine dinucleotide oxidized + Heptanoyl-COA + 2 H+ ⇌ Flavin adenine dinucleotide reduced + Hep 2 enoyl CoA  (cytosol)

20. 3 hydroxyacyl CoA dehydratase  3 hydroxyheptanoyl CoA
   H2O + Hep 2 enoyl CoA ⇌ 3 Hydroxyheptanoyl CoA  (cytosol)
   Genes: k141_206_30

21. 3 hydroxyacyl CoA dehydrogenase   3 oxoheptaryl CoA
   3 Hydroxyheptanoyl CoA + Nicotinamide adenine dinucleotide → 3 oxoheptanoyl CoA + H+ + Nicotinamide adenine dinucleotide - reduced  (cytosol)
   Genes: k141_493_3

22. Fatty acid CoA thioesterase  heptanoate
   H2O + Heptanoyl-COA → Coenzyme A + H+ + Heptanoate  (cytosol)

23. Acyl-CoA synthetase (7:0)
   ATP + Coenzyme A + Heptanoate → AMP + Heptanoyl-COA + Diphosphate  (cytosol)
   Genes: k141_209_14 or k141_290_3

24. Fatty acid  CoA ligase  Phenyl pentanoate transport via vectoral Co A coupling
   ATP [cytosol] + Coenzyme A [cytosol] + H+ [periplasm] + 5 phenylvaleric acid [periplasm] → AMP [cytosol] + H+ [cytosol] + Diphosphate [cytosol] + Phenyl Pentanoyl CoA Phe C50CoA [cytosol]
   Genes: k141_290_3 or k141_372_26

25. Acyl CoA dehydrogenase  Phenylpentanoyl CoA
   Flavin adenine dinucleotide oxidized + Phenyl Pentanoyl CoA Phe C50CoA + 2 H+ ⇌ Flavin adenine dinucleotide reduced + Phenyl pent 2 enoyl CoA  (cytosol)

26. Fatty acid  CoA ligase  Phenyl hexanoate transport via vectoral Co A coupling
   ATP [cytosol] + Coenzyme A [cytosol] + H+ [periplasm] + 6 Phenylhexanoic acid [periplasm] → AMP [cytosol] + H+ [cytosol] + Phenyl Hexanoyl CoA Phe C160CoA [cytosol] + Diphosphate [cytosol]
   Genes: k141_290_3 or k141_372_26

27. Acyl CoA dehydrogenase  Phenylhexanoyl CoA
   Flavin adenine dinucleotide oxidized + Phenyl Hexanoyl CoA Phe C160CoA + 2 H+ ⇌ Flavin adenine dinucleotide reduced + Phenyl hexa 2 enoyl CoA  (cytosol)

28. Fatty acid  CoA ligase  Phenyl heptanoate transport via vectoral Co A coupling
   ATP [cytosol] + Coenzyme A [cytosol] + H+ [periplasm] + 7 Phenylheptanoic acid [periplasm] → AMP [cytosol] + H+ [cytosol] + Phenyl Heptanoyl CoA Phe C70CoA [cytosol] + Diphosphate [cytosol]
   Genes: k141_290_3 or k141_372_26

29. Acyl CoA dehydrogenase  Phenylheptanoyl CoA
   Flavin adenine dinucleotide oxidized + Phenyl Heptanoyl CoA Phe C70CoA + 2 H+ ⇌ Flavin adenine dinucleotide reduced + Phenyl hepta 2 enoyl CoA  (cytosol)

30. Fatty acid  CoA ligase  Phenyl octanoate transport via vectoral Co A coupling
   ATP [cytosol] + Coenzyme A [cytosol] + H+ [periplasm] + 8 Phenyloctanoic acid [periplasm] → AMP [cytosol] + H+ [cytosol] + Phenyl Octanoyl CoA Phe C80CoA [cytosol] + Diphosphate [cytosol]
   Genes: k141_290_3 or k141_372_26

31. Acyl CoA dehydrogenase  Phenyloctanoyl CoA
   Flavin adenine dinucleotide oxidized + Phenyl Octanoyl CoA Phe C80CoA + 2 H+ ⇌ Flavin adenine dinucleotide reduced + Phenyl octa 2 enoyl CoA  (cytosol)

32. 3 hydroxyacyl CoA dehydrogenase  3 oxo  11Z  octadecenyl CoA
   3 hydroxy 11Z octadecenyl CoA + Nicotinamide adenine dinucleotide → 3 oxo 11Z octadecenyl CoA + H+ + Nicotinamide adenine dinucleotide - reduced  (cytosol)
   Genes: k141_493_3

33. Acetyl CoA C acyltransferase  cis hexadec 9 enoyl CoA
   3 oxo 11Z octadecenyl CoA + Coenzyme A → Acetyl-CoA + Hexadecenoyl-CoA (n-C16:1CoA)  (cytosol)

34. Fatty acid synthase  n C80   lumped reaction, EC 2.3.1.85
   Acetyl-CoA + 8 H+ + 3 Malonyl CoA + 6 Nicotinamide adenine dinucleotide phosphate - reduced → 3 CO2 + 4 Coenzyme A + 2 H2O + 6 Nicotinamide adenine dinucleotide phosphate + Octanoate (n-C8:0)  (cytosol)
   Genes: k141_115_2

35. Fatty acid synthase  n C100, EC 2.3.1.85
   3 H+ + Malonyl CoA + 2 Nicotinamide adenine dinucleotide phosphate - reduced + Octanoate (n-C8:0) → CO2 + Coenzyme A + Decanoate (n-C10:0) + H2O + 2 Nicotinamide adenine dinucleotide phosphate  (cytosol)
   Genes: k141_115_2

36. Fatty acid synthase  n C120, EC 2.3.1.85
   Decanoate (n-C10:0) + 3 H+ + Malonyl CoA + 2 Nicotinamide adenine dinucleotide phosphate - reduced → CO2 + Coenzyme A + Dodecanoate (n-C12:0) + H2O + 2 Nicotinamide adenine dinucleotide phosphate  (cytosol)
   Genes: k141_115_2

37. Fatty acid synthase  n C140, EC 2.3.1.85
   Dodecanoate (n-C12:0) + 3 H+ + Malonyl CoA + 2 Nicotinamide adenine dinucleotide phosphate - reduced → CO2 + Coenzyme A + H2O + 2 Nicotinamide adenine dinucleotide phosphate + Tetradecanoate (n-C14:0)  (cytosol)
   Genes: k141_115_2 or k141_508_4

38. Fatty acid oxidation (tetradecanoate)
   ATP + 7 Coenzyme A + 6 Flavin adenine dinucleotide oxidized + 6 H2O + 6 Nicotinamide adenine dinucleotide + Tetradecanoate (n-C14:0) → 7 Acetyl-CoA + AMP + 6 Flavin adenine dinucleotide reduced + 6 H+ + 6 Nicotinamide adenine dinucleotide - reduced + Diphosphate  (cytosol)

39. Fatty acid synthase  n C160, EC 2.3.1.85
   3 H+ + Malonyl CoA + 2 Nicotinamide adenine dinucleotide phosphate - reduced + Tetradecanoate (n-C14:0) → CO2 + Coenzyme A + H2O + Hexadecanoate (n-C16:0) + 2 Nicotinamide adenine dinucleotide phosphate  (cytosol)
   Genes: k141_115_2

40. Fatty acid synthase  n C180, EC 2.3.1.85
   3 H+ + Hexadecanoate (n-C16:0) + Malonyl CoA + 2 Nicotinamide adenine dinucleotide phosphate - reduced → CO2 + Coenzyme A + H2O + 2 Nicotinamide adenine dinucleotide phosphate + Octadecanoate (n-C18:0)  (cytosol)
   Genes: k141_115_2

41. Fatty acid synthase  n C181
   4 H+ + Hexadecanoate (n-C16:0) + Malonyl CoA + 3 Nicotinamide adenine dinucleotide phosphate - reduced + O2 → CO2 + Coenzyme A + 3 H2O + 3 Nicotinamide adenine dinucleotide phosphate + Octadecenoate (n-C18:1)  (cytosol)
   Genes: k141_115_2

42. Fatty acid synthase  n C161
   4 H+ + Malonyl CoA + 3 Nicotinamide adenine dinucleotide phosphate - reduced + O2 + Tetradecanoate (n-C14:0) → CO2 + Coenzyme A + 3 H2O + Hexadecenoate (n-C16:1) + 3 Nicotinamide adenine dinucleotide phosphate  (cytosol)
   Genes: k141_115_2

43. FAO11
   ATP + 8 Coenzyme A + 6 Flavin adenine dinucleotide oxidized + 7 H2O + Hexadecenoate (n-C16:1) + 7 Nicotinamide adenine dinucleotide → 8 Acetyl-CoA + AMP + 6 Flavin adenine dinucleotide reduced + 7 H+ + 7 Nicotinamide adenine dinucleotide - reduced + Diphosphate  (cytosol)

44. Long-Chain-Fatty-Acid Coenzyme A Ligase
   ATP + Coenzyme A + Dodecanoate (n-C12:0) → AMP + Dodecanoyl-CoA (n-C12:0CoA) + Diphosphate  (cytosol)
   Genes: k141_209_14 or k141_290_3 or k141_385_24 or k141_431_29

45. 3 hydroxyacyl CoA dehydrogenase  3 oxo  7Z  tetradecenyl CoA
   S 3 hydroxy 7Z tetradecenyl CoA + Nicotinamide adenine dinucleotide → 3 oxo 7Z tetradecenyl CoA + H+ + Nicotinamide adenine dinucleotide - reduced  (cytosol)
   Genes: k141_493_3

46. 3 hydroxyacyl CoA dehydrogenase  3 oxo  5Z  dodedecenyl CoA
   S 3 hydroxy 5Z dodedecenyl CoA + Nicotinamide adenine dinucleotide → 3 oxo 5Z dodedecenyl CoA + H+ + Nicotinamide adenine dinucleotide - reduced  (cytosol)
   Genes: k141_493_3

47. 3 hydroxyacyl CoA dehydrogenase  3 oxo  5Z  tetradecenyl CoA
   3-hydroxy-(5Z)-dodecenoyl-CoA + Nicotinamide adenine dinucleotide → 3 oxo 5Z tetradecenyl CoA + H+ + Nicotinamide adenine dinucleotide - reduced  (cytosol)
   Genes: k141_493_3

48. 3 hydroxyacyl CoA dehydrogenase  3 oxo  5Z 8Z  tetradec dienyl CoA
   S 3 hydroxy 5Z 8Z tetradecedienyl CoA + Nicotinamide adenine dinucleotide → 3 oxo 5Z 8Z tetradec dienyl CoA + H+ + Nicotinamide adenine dinucleotide - reduced  (cytosol)
   Genes: k141_493_3

49. 3 hydroxyacyl CoA dehydrogenase  3 oxo  6Z  dodedecenyl CoA
   S 3 hydroxy 6Z dodedecenyl CoA + Nicotinamide adenine dinucleotide → 3 oxo 6Z dodedecenyl CoA + H+ + Nicotinamide adenine dinucleotide - reduced  (cytosol)
   Genes: k141_493_3

50. 3 hydroxyacyl CoA dehydrogenase  3 oxo  4Z  decenyl CoA
   3 Hydroxy 4Z decenoyl CoA + Nicotinamide adenine dinucleotide → 3 oxo 4Z decenoyl CoA + H+ + Nicotinamide adenine dinucleotide - reduced  (cytosol)
   Genes: k141_493_3

51. Malonyl-CoA Decarboxylase cytoplasmic, EC 4.1.1.9
   H+ + Malonyl CoA → Acetyl-CoA + CO2  (cytosol)
   Genes: k141_311_12 and k141_525_18

52. PLIPA1E160, EC 3.1.1.32
   H2O + Phosphatidylethanolamine (dihexadecanoyl, n-C16:0) → 2-Acyl-sn-glycero-3-phosphoethanolamine (n-C16:0) + H+ + Hexadecanoate (n-C16:0)  (cytosol)

53. Fatty acid CoA thioesterase  pentanoate
   H2O + Pentanoyl-CoA → Coenzyme A + H+ + Pentanoate  (cytosol)

54. Fatty acid  CoA ligase  pentanoate
   ATP + Coenzyme A + Pentanoate → AMP + Diphosphate + Pentanoyl-CoA  (cytosol)
   Genes: k141_290_3

55. Fatty acid CoA thioesterase  nonanoate
   H2O + Nonanoyl CoA → Coenzyme A + H+ + Nonanoate  (cytosol)

56. Fatty acid  CoA ligase  nonanoic acid
   ATP + Coenzyme A + Nonanoate → AMP + Nonanoyl CoA + Diphosphate  (cytosol)
   Genes: k141_290_3

Genes: k141_206_30, k141_209_14, k141_22_6, k141_290_3, k141_385_24, k141_431_29, k141_372_26, k141_115_2, k141_508_4, k141_493_3, k141_311_12, k141_525_18